Pathway: Non-homologous end-joining - Roseovarius sp. THAF27
KEGG pathway roh03450
Organism: Roseovarius sp. THAF27 (Prokaryotes > Bacteria > Alphaproteobacteria > Roseovarius)
The steps and any description are KEGG's general ones. This genome's genes are matched to them by orthology.
Class: Genetic Information Processing > Replication and repair

Nonhomologous end joining (NHEJ) eliminates DNA double-strand breaks (DSBs) by direct ligation. NHEJ involves binding of the KU heterodimer to double-stranded DNA ends, recruitment of DNA-PKcs (MRX complex in yeast), processing of ends, and recruitment of the DNA ligase IV (LIG4)-XRCC4 complex, which brings about ligation. A recent study shows that bacteria accomplish NHEJ using just two proteins (Ku and DNA ligase), whereas eukaryotes require many factors. NHEJ repairs DSBs at all stages of the cell cycle, bringing about the ligation of two DNA DSBs without the need for sequence homology, and so is error-prone.

[Genes]
  ykoV (FIU89_09570): putative DNA repair protein YkoV [K10979]
  FIU89_09575: bifunctional non-homologous end joining protein LigD [K01971; EC 6.5.1.1]
